Cardiolipin Biosynthesis CL(i-14:0/i-15:0/18:2(9Z,11Z)/i-18:0) (SMP0062632, PW063587)

Organism: Homo sapiens
Category: Metabolite Pathway / Disease

Description
Cardiolipin (CL) is an important component of the inner mitochondrial membrane where it constitutes about 20% of the total lipid composition. It is essential for the optimal function of numerous enzymes that are involved in mitochondrial energy metabolism. (Wikipedia) Cardiolipin biosynthesis occurs mainly in the mitochondria, but there also exists an alternative synthesis route for CDP-diacylglycerol that takes place in the endoplasmic reticulum. This second route may supplement this pathway. All membrane-localized enzymes are coloured dark green in the image. First, dihydroxyacetone phosphate (or glycerone phosphate) from glycolysis is used by the cytosolic enzyme glycerol-3-phosphate dehydrogenase [NAD(+)] to synthesize sn-glycerol 3-phosphate. Second, the mitochondrial outer membrane enzyme glycerol-3-phosphate acyltransferase esterifies an acyl-group to the sn-1 position of sn-glycerol 3-phosphate to form 1-acyl-sn-glycerol 3-phosphate (lysophosphatidic acid or LPA). Third, the enzyme 1-acyl-sn-glycerol-3-phosphate acyltransferase converts LPA into phosphatidic acid (PA or 1,2-diacyl-sn-glycerol 3-phosphate) by esterifying an acyl-group to the sn-2 position of the glycerol backbone. PA is then transferred to the inner mitochondrial membrane to continue cardiolipin synthesis. Fourth, magnesium-dependent phosphatidate cytidylyltransferase catalyzes the conversion of PA into CDP-diacylglycerol. Fifth, CDP-diacylglycerol--glycerol-3-phosphate 3-phosphatidyltransferase synthesizes phosphatidylglycerophosphate (PGP). Sixth, phosphatidylglycerophosphatase and protein-tyrosine phosphatase dephosphorylates PGP to form phosphatidylglycerol (PG). Last, cardiolipin synthase catalyzes the synthesis of cardiolipin by transferring a phosphatidyl group from a second CDP-diacylglycerol to PG. It requires a divalent metal cation cofactor. Newly synthesized cardiolipins undergo remodeling, a process carried out by the enzyme tafazzin. A mutated tafazzin gene disrupts this post-synthetic remodeling and causes Barth syndrome (BTHS), an X-linked human disease (PMID: 16973164). BTHS patients seem to lack acyl specificity and consequently, many potential cardiolipin species can exist (PMID: 16226238).

Reactions
1. NADH + Dihydroxyacetone phosphate + Hydrogen Ion => NAD + Glycerol 3-phosphate; catalyst: Glycerol-3-phosphate dehydrogenase [NAD(+)], cytoplasmic (GPD1)
2. Isotetradecanoyl-CoA + Glycerol 3-phosphate => Coenzyme A + LPA(i-14:0/0:0); catalyst: Glycerol-3-phosphate acyltransferase 1, mitochondrial (GPAM)
3. LPA(i-14:0/0:0) + Isopentadecanoyl-CoA => Coenzyme A + PA(i-14:0/i-15:0); catalyst: 1-acyl-sn-glycerol-3-phosphate acyltransferase epsilon (AGPAT5)
4. Cytidine triphosphate + PA(i-14:0/i-15:0) => CDP-DG(i-14:0/i-15:0) + Pyrophosphate; catalyst: Phosphatidate cytidylyltransferase 2 (CDS2); EC 2.7.7.41
5. CDP-DG(i-14:0/i-15:0) + Glycerol 3-phosphate => PGP(i-14:0/i-15:0) + Cytidine monophosphate; catalyst: CDP-diacylglycerol--glycerol-3-phosphate 3-phosphatidyltransferase, mitochondrial (PGS1); EC 2.7.8.5
6. PGP(i-14:0/i-15:0) + Water => PG(i-14:0/i-15:0) + Phosphate; catalyst: Phosphatidylglycerophosphatase and protein-tyrosine phosphatase 1 (PTPMT1)
7. PG(i-14:0/i-15:0) + CDP-DG(18:2(9Z,11Z)/i-18:0) => Cytidine monophosphate + CL(i-14:0/i-15:0/18:2(9Z,11Z)/i-18:0); catalyst: Cardiolipin synthase (CRLS1)

Linked pathways
Glycolysis via Dihydroxyacetone phosphate

Proteins
Phosphatidate cytidylyltransferase 2 (CDS2, O95674); Cardiolipin synthase (CRLS1, Q9UJA2); CDP-diacylglycerol--glycerol-3-phosphate 3-phosphatidyltransferase, mitochondrial (PGS1, Q32NB8); Glycerol-3-phosphate acyltransferase 1, mitochondrial (GPAM, Q9HCL2); Glycerol-3-phosphate dehydrogenase [NAD(+)], cytoplasmic (GPD1, P21695); Phosphatidylglycerophosphatase and protein-tyrosine phosphatase 1 (PTPMT1, Q8WUK0); 1-acyl-sn-glycerol-3-phosphate acyltransferase epsilon (AGPAT5, Q9NUQ2)

Metabolites
CDP-DG(18:2(9Z,11Z)/i-18:0); CDP-DG(i-14:0/i-15:0); CL(i-14:0/i-15:0/18:2(9Z,11Z)/i-18:0); Coenzyme A; Cytidine monophosphate; Cytidine triphosphate; Dihydroxyacetone phosphate; Glycerol 3-phosphate; Hydrogen Ion; Isopentadecanoyl-CoA; Isotetradecanoyl-CoA; LPA(i-14:0/0:0); NAD; NADH; PA(i-14:0/i-15:0); PG(i-14:0/i-15:0); PGP(i-14:0/i-15:0); Phosphate; Pyrophosphate; Water

References
PMID 16678169, PMID 21173190, PMID 22409430, PMID 18238778, PMID 16460752, PMID 24549054, PMID 7772607, PMID 14702039, PMID 17974005